One subsystem of AGORA2 Streptococcus mutans ST1, a genome-scale metabolic model of Streptococcus mutans ST1, version 2.01: 3 reactions and 2 genes.

1. Dimethylallyltranstransferase, EC 2.5.1.1
   Dimethylallyl diphosphate + Isopentenyl diphosphate → Geranyl diphosphate + Diphosphate  (cytosol)
   Genes: SMU83_RS04755 and unknown genes

2. Geranyltranstransferase, EC 2.5.1.10
   Geranyl diphosphate + Isopentenyl diphosphate → Farnesyl diphosphate + Diphosphate  (cytosol)
   Genes: (SMU83_RS04755 and unknown genes or SMU83_RS04755

3. Farnesyltranstransferase (Trans, Trans, Cis-Geranylgeranyl Diphosphate-Generating), EC 2.5.1.-
   Farnesyl diphosphate + Isopentenyl diphosphate → Diphosphate + trans,trans,cis-Geranylgeranyl diphosphate  (cytosol)
   Genes: SMU83_RS04195

Subsystem: Cholesterol metabolism